Clostridium ljungdahlii DSM 13528_GCF_000143685.1.seed (wupeng1998/PEAR): Vitamin B6 metabolism
Organism: Clostridium ljungdahlii DSM 13528
3 reactions and 6 genes.
The model file names no subsystems; reactions are grouped by the subsystem or pathway that their identifiers have in BiGG, VMH, KEGG or MetaCyc, so a group may be only a fragment of its pathway.

1. NAD-dependent threonine 4-phosphate dehydrogenase, EC 1.1.1.262
   NAD + 4-(Phosphonooxy)-threonine <-> NADH + H+ + 2-Amino-3-oxo-4-phosphonooxybutyrate  (cytosol)
   Genes: WP_013237067.1 or WP_013240443.1

2. O-Phospho-4-hydroxy-L-threonine phospho-lyase (adding water), EC 4.2.3.1
   H2O + 4-(Phosphonooxy)-threonine -> Phosphate + 4-Hydroxy-L-threonine  (cytosol)
   Genes: WP_013239947.1 or WP_013240625.1

3. Pyridoxal 5-phosphate synthase
   L-Glutamine + Glyceraldehyde3-phosphate + D-Ribulose5-phosphate -> 3 H2O + Phosphate + Pyridoxal phosphate + L-Glutamate + H+  (cytosol)
   Genes: WP_013240555.1 or WP_013240556.1